Lactobacillus secaliphilus strain DSM 17896 (Tjmoutinho/Lactobacillus): Taurine and hypotaurine metabolism
Organism: Limosilactobacillus secaliphilus
3 reactions and 3 genes.
The model file names no subsystems; reactions are grouped by the subsystem or pathway that their identifiers have in BiGG, VMH, KEGG or MetaCyc, so a group may be only a fragment of its pathway.

1. ATP:acetate phosphotransferase, EC 2.7.2.1, 2.7.2.15
   ATP + Acetate <-> ADP + Acetylphosphate  (cytosol)
   Genes: 396268_._3_._peg_._1128

2. acetyl-CoA:phosphate acetyltransferase, EC 2.3.1.8
   Phosphate + Acetyl-CoA <-> CoA + Acetylphosphate  (cytosol)
   Genes: 396268_._3_._peg_._1280

3. L-arginine:taurine amidinotransferase, EC 2.1.4.1
   L-Arginine + Taurine <-> Ornithine + Taurocyamine  (cytosol)
   Genes: 396268_._3_._peg_._214